Reactions with no subsystem in an organism or community that the file does not name (part 2 of 2)
Subsystem of MEint2297 (celawson87/reverseEcology), a genome-scale metabolic model of an organism or community that the file does not name. It holds 202 reactions and 81 genes.

104. Phosphatidylglycerol synthase (n-C16:0), EC 2.7.8.5
   CDP-1,2-dihexadecanoylglycerol + Glycerol-3-phosphate <-> Phosphatidylglycerophosphate dihexadecanoyl + CMP  (cytosol)
   Genes: MEint2297_CDS_1574 or MEint2297_CDS_1429

105. Phosphatidylglycerol synthase (n-C14:1), EC 2.7.8.5
   CDP-1,2-ditetradec-7-enoylglycerol + Glycerol-3-phosphate <-> Phosphatidylglycerophosphate ditetradec-7-enoyl + CMP  (cytosol)
   Genes: MEint2297_CDS_1574 or MEint2297_CDS_1429

106. Phosphatidylglycerol synthase (n-C16:1), EC 2.7.8.5
   CDP-1,2-dihexadec-9-enoylglycerol + Glycerol-3-phosphate <-> Phosphatidylglycerophosphate dihexadec-9-enoyl + CMP  (cytosol)
   Genes: MEint2297_CDS_1574 or MEint2297_CDS_1429

107. 2-Acetolactate methylmutase, EC 5.4.99.3
   ALCTT <-> 2-Oxo-3-hydroxyisovalerate  (cytosol)
   Genes: MEint2297_CDS_1538

108. PPTT, EC 2.5.1.-, 2.5.1.33
   Isopentenyldiphosphate + pendp -> all-trans-Hexaprenyl diphosphate + PPi  (cytosol)
   Genes: MEint2297_CDS_1721

109. trans-hexaprenyltranstransferase, EC 2.5.1.-, 2.5.1.30
   all-trans-Hexaprenyl diphosphate + Isopentenyldiphosphate -> all-trans-Heptaprenyl diphosphate + PPi  (cytosol)
   Genes: MEint2297_CDS_1721

110. rxn12008, EC 2.5.1.-
   all-trans-Heptaprenyl diphosphate + Isopentenyldiphosphate -> Farnesylfarnesylgeraniol + PPi  (cytosol)
   Genes: MEint2297_CDS_1721

111. (E)-octaprenyl-diphosphate:isopentenyl-diphosphate, EC 2.5.1.-, 2.5.1.84, 2.5.1.85
   Farnesylfarnesylgeraniol + Isopentenyldiphosphate -> PPi + Solanesyl diphosphate  (cytosol)
   Genes: MEint2297_CDS_1721

112. palmitoyl-1-acylglycerol-3-phosphate O-acyltransferase, EC 2.3.1.51
   1-hexadecanoyl-sn-glycerol 3-phosphate + Palmitoyl-CoA -> 1,2-dihexadecanoyl-sn-glycerol 3-phosphate + CoA  (cytosol)
   Genes: MEint2297_CDS_1951 or MEint2297_CDS_1939 or MEint2297_CDS_1589

113. CDP-diacylglycerol synthetase (n-C16:0), EC 2.7.7.41
   1,2-dihexadecanoyl-sn-glycerol 3-phosphate + CTP <-> CDP-1,2-dihexadecanoylglycerol + PPi  (cytosol)
   Genes: MEint2297_CDS_1527 or MEint2297_CDS_2323

114. isohexadecanoyl-lipoteichoic acid synthesis (n=24), linked, N-acetylglucosamine substituted, EC 2.7.8.-
   24 UDP-N-acetylglucosamine + Isohexadecanoyllipoteichoic acid (n=24), linked, unsubstituted <-> 24 UDP + Isohexadecanoyllipoteichoic acid (n=24), linked, N-acetyl-D-glucosamine  (cytosol)
   Genes: MEint2297_CDS_2112

115. stearoyl-lipoteichoic acid synthesis (n=24), linked, N-acetylglucosamine substituted, EC 2.7.8.-
   Stearoyllipoteichoic acid (n=24), linked, unsubstituted + 24 UDP-N-acetylglucosamine <-> Stearoyllipoteichoic acid (n=24), linked, N-acetyl-D-glucosamine + 24 UDP  (cytosol)
   Genes: MEint2297_CDS_2112

116. FACOAL160(ISO), EC 6.2.1.3
   H+ + fa6 + ATP + CoA -> PPi + fa6coa + AMP  (cytosol)
   Genes: MEint2297_CDS_1935

117. palmitoyl-lipoteichoic acid synthesis (n=24), linked, glucose substituted, EC 2.4.1.52
   Palmitoyllipoteichoic acid (n=24), linked, unsubstituted + 24 UDP-glucose <-> 24 UDP + Palmitoyllipoteichoic acid (n=24), linked, glucose substituted  (cytosol)
   Genes: MEint2297_CDS_1932 or MEint2297_CDS_1637

118. 7-methyl-trans-oct-2-enoyl-ACP:NAD+ oxidoreductase (A-specific), EC 1.3.1.0
   H+ + NADH + 7-methyl-trans-oct-2-enoyl-ACP -> NAD + 7-methyl-octanoyl-ACP  (cytosol)
   Genes: MEint2297_CDS_2044 or MEint2297_CDS_2011

119. 7-methyl-octanoyl-ACP:malonyl-[acyl-carrier-protein] C-acyltransferase (decarboxylating), EC 2.3.1.0
   H+ + 7-methyl-octanoyl-ACP + Malonyl-acyl-carrierprotein- -> ACP + 9-methyl-3-oxo-decanoyl-ACP + CO2  (cytosol)
   Genes: MEint2297_CDS_1965 and MEint2297_CDS_1963

120. 9-methyl-3-oxo-decanoyl-ACP:NADP+ oxidoreductase, EC 1.1.1.0
   H+ + NADPH + 9-methyl-3-oxo-decanoyl-ACP <-> 9-methyl-3-hydroxy-decanoyl-ACP + NADP  (cytosol)
   Genes: MEint2297_CDS_2517 or MEint2297_CDS_2222 or MEint2297_CDS_1865 or MEint2297_CDS_1810 or MEint2297_CDS_2248 or MEint2297_CDS_2226 or MEint2297_CDS_2045 or MEint2297_CDS_2235 or MEint2297_CDS_1646

121. 15-methyl-trans-hexa-dec-2-enoyl-ACP:NAD+ oxidoreductase (A-specific), EC 1.3.1.0
   NADH + 15-methyl-trans-hexa-dec-2-enoyl-ACP + H+ -> NAD + 15-methyl-hexa-decanoyl-ACP  (cytosol)
   Genes: MEint2297_CDS_2044 or MEint2297_CDS_2011

122. Dihydrolipoamide:NAD+ oxidoreductase, EC 1.8.1.4
   NAD + Dihydrolipoamide <-> H+ + NADH + Lipoamide  (cytosol)
   Genes: MEint2297_CDS_2314

123. 4-methyl-trans-hex-2-enoyl-ACP:NAD+ oxidoreductase (A-specific), EC 1.3.1.0
   NADH + 4-methyl-trans-hex-2-enoyl-ACP + H+ -> NAD + 4-methyl-hexanoyl-ACP  (cytosol)
   Genes: MEint2297_CDS_2044 or MEint2297_CDS_2011

124. 4-methyl-hexanoyl-ACP:malonyl-[acyl-carrier-protein] C-acyltransferase (decarboxylating), EC 2.3.1.0
   H+ + 4-methyl-hexanoyl-ACP + Malonyl-acyl-carrierprotein- -> 6-methyl-3-oxo-octanoyl-ACP + ACP + CO2  (cytosol)
   Genes: MEint2297_CDS_1965 and MEint2297_CDS_1963

125. 6-methyl-3-oxo-octanoyl-ACP:NADP+ oxidoreductase, EC 1.1.1.0
   H+ + NADPH + 6-methyl-3-oxo-octanoyl-ACP <-> 6-methyl-3-hydroxy-octanoyl-ACP + NADP  (cytosol)
   Genes: MEint2297_CDS_2517 or MEint2297_CDS_2222 or MEint2297_CDS_1865 or MEint2297_CDS_1810 or MEint2297_CDS_2248 or MEint2297_CDS_2226 or MEint2297_CDS_2045 or MEint2297_CDS_2235 or MEint2297_CDS_1646

126. isohexadecanoyl-lipoteichoic acid synthesis (n=24), linked, glucose substituted, EC 2.4.1.52
   24 UDP-glucose + Isohexadecanoyllipoteichoic acid (n=24), linked, unsubstituted <-> Isohexadecanoyllipoteichoic acid (n=24), linked, glucose substituted + 24 UDP  (cytosol)
   Genes: MEint2297_CDS_1932 or MEint2297_CDS_1637

127. isotetradecanoyl-lipoteichoic acid synthesis (n=24), linked, glucose substituted, EC 2.4.1.52
   Isotetradecanoyllipoteichoic acid (n=24), linked, unsubstituted + 24 UDP-glucose <-> Isotetradecanoyllipoteichoic acid (n=24), linked, glucose substituted + 24 UDP  (cytosol)
   Genes: MEint2297_CDS_1932 or MEint2297_CDS_1637

128. 1-hexadecanoyl-sn-glycerol 3-phosphate O-acyltransferase (n-C16:0), EC 2.3.1.51
   1-hexadecanoyl-sn-glycerol 3-phosphate + Palmitoyl-ACP -> 1,2-dihexadecanoyl-sn-glycerol 3-phosphate + ACP  (cytosol)
   Genes: MEint2297_CDS_1951 or MEint2297_CDS_1939 or MEint2297_CDS_1589

129. 12-methyl-trans-tridec-2-enoyl-ACP:NAD+ oxidoreductase (A-specific), EC 1.3.1.0
   NADH + 12-methyl-trans-tridec-2-enoyl-ACP + H+ -> NAD + 12-methyl-tridecanoyl-ACP  (cytosol)
   Genes: MEint2297_CDS_2044 or MEint2297_CDS_2011

130. 12-methyl-tridecanoyl-ACP:malonyl-[acyl-carrier-protein] C-acyltransferase (decarboxylating), EC 2.3.1.0
   H+ + 12-methyl-tridecanoyl-ACP + Malonyl-acyl-carrierprotein- -> 14-methyl-3-oxo-pentadecanoyl-ACP + ACP + CO2  (cytosol)
   Genes: MEint2297_CDS_1965 and MEint2297_CDS_1963

131. 14-methyl-3-oxo-pentadecanoyl-ACP:NADP+ oxidoreductase, EC 1.1.1.0
   H+ + 14-methyl-3-oxo-pentadecanoyl-ACP + NADPH <-> NADP + 14-methyl-3-hydroxy-pentadecanoyl-ACP  (cytosol)
   Genes: MEint2297_CDS_2517 or MEint2297_CDS_2222 or MEint2297_CDS_1865 or MEint2297_CDS_1810 or MEint2297_CDS_2248 or MEint2297_CDS_2226 or MEint2297_CDS_2045 or MEint2297_CDS_2235 or MEint2297_CDS_1646

132. FACOAL170(ISO), EC 6.2.1.3
   H+ + ATP + CoA + fa11 -> fa11coa + PPi + AMP  (cytosol)
   Genes: MEint2297_CDS_1935

133. citrate hydro-lyase, EC 4.2.1.3
   Citrate <-> Isocitrate  (cytosol)
   Genes: unknown genes and MEint2297_CDS_1625

134. 9-methyl-trans-dec-2-enoyl-ACP:NAD+ oxidoreductase (A-specific), EC 1.3.1.0
   9-methyl-trans-dec-2-enoyl-ACP + NADH + H+ -> NAD + 9-methyl-decanoyl-ACP  (cytosol)
   Genes: MEint2297_CDS_2044 or MEint2297_CDS_2011

135. 9-methyl-decanoyl-ACP:malonyl-[acyl-carrier-protein] C-acyltransferase (decarboxylating), EC 2.3.1.0
   H+ + 9-methyl-decanoyl-ACP + Malonyl-acyl-carrierprotein- -> ACP + 11-methyl-3-oxo-dodecanoyl-ACP + CO2  (cytosol)
   Genes: MEint2297_CDS_1965 and MEint2297_CDS_1963

136. 11-methyl-3-oxo-dodecanoyl-ACP:NADP+ oxidoreductase, EC 1.1.1.0
   H+ + 11-methyl-3-oxo-dodecanoyl-ACP + NADPH <-> NADP + 11-methyl-3-hydroxy-dodecanoyl-ACP  (cytosol)
   Genes: MEint2297_CDS_2517 or MEint2297_CDS_2222 or MEint2297_CDS_1865 or MEint2297_CDS_1810 or MEint2297_CDS_2248 or MEint2297_CDS_2226 or MEint2297_CDS_2045 or MEint2297_CDS_2235 or MEint2297_CDS_1646

137. L-Lactate dehydrogenase (ubiquinone), EC 1.1.2.3
   Ubiquinone-8 + L-Lactate -> Ubiquinol-8 + Pyruvate  (cytosol)
   Genes: MEint2297_CDS_2256 or MEint2297_CDS_2006

138. 2-Acetolactate pyruvate-lyase (carboxylating), EC 2.2.1.6
   TPP + ALCTT <-> 2-Hydroxyethyl-ThPP + Pyruvate  (cytosol)
   Genes: MEint2297_CDS_1540 and MEint2297_CDS_1539

139. (S)-2-Aceto-2-hydroxybutanoate pyruvate-lyase (carboxylating), EC 2.2.1.6
   2-Hydroxyethyl-ThPP + 2-Oxobutyrate <-> 2-Aceto-2-hydroxybutanoate + TPP  (cytosol)
   Genes: MEint2297_CDS_1540 and MEint2297_CDS_1539

140. myristoyl-lipoteichoic acid synthesis (n=24), linked, glucose substituted, EC 2.4.1.52
   Myristoyllipoteichoic acid (n=24), linked, unsubstituted + 24 UDP-glucose <-> Myristoyllipoteichoic acid (n=24), linked, glucose substituted + 24 UDP  (cytosol)
   Genes: MEint2297_CDS_1932 or MEint2297_CDS_1637

141. 4-methyl-trans-pent-2-enoyl-ACP:NAD+ oxidoreductase (A-specific), EC 1.3.1.0
   NADH + 4-methyl-trans-pent-2-enoyl-ACP + H+ -> NAD + 4-methyl-pentanoyl-ACP  (cytosol)
   Genes: MEint2297_CDS_2044 or MEint2297_CDS_2011

142. 4-methyl-pentanoyl-ACP:malonyl-[acyl-carrier-protein] C-acyltransferase (decarboxylating), EC 2.3.1.0
   H+ + Malonyl-acyl-carrierprotein- + 4-methyl-pentanoyl-ACP -> ACP + 6-methyl-3-oxo-heptanoyl-ACP + CO2  (cytosol)
   Genes: MEint2297_CDS_1965 and MEint2297_CDS_1963

143. 6-methyl-3-oxo-heptanoyl-ACP:NADP+ oxidoreductase, EC 1.1.1.0
   H+ + NADPH + 6-methyl-3-oxo-heptanoyl-ACP <-> 6-methyl-3-hydroxy-heptanoyl-ACP + NADP  (cytosol)
   Genes: MEint2297_CDS_2517 or MEint2297_CDS_2222 or MEint2297_CDS_1865 or MEint2297_CDS_1810 or MEint2297_CDS_2248 or MEint2297_CDS_2226 or MEint2297_CDS_2045 or MEint2297_CDS_2235 or MEint2297_CDS_1646

144. FACOAL140(ISO), EC 6.2.1.3
   H+ + ATP + fa1 + CoA -> fa1coa + PPi + AMP  (cytosol)
   Genes: MEint2297_CDS_1935

145. 6-methyl-trans-hept-2-enoyl-ACP:NAD+ oxidoreductase (A-specific), EC 1.3.1.0
   NADH + 6-methyl-trans-hept-2-enoyl-ACP + H+ -> NAD + 6-methyl-heptanoyl-ACP  (cytosol)
   Genes: MEint2297_CDS_2044 or MEint2297_CDS_2011

146. 6-methyl-heptanoyl-ACP:malonyl-[acyl-carrier-protein] C-acyltransferase (decarboxylating), EC 2.3.1.0
   H+ + 6-methyl-heptanoyl-ACP + Malonyl-acyl-carrierprotein- -> ACP + 8-methyl-3-oxo-nonanoyl-ACP + CO2  (cytosol)
   Genes: MEint2297_CDS_1965 and MEint2297_CDS_1963

147. 8-methyl-3-oxo-nonanoyl-ACP:NADP+ oxidoreductase, EC 1.1.1.0
   H+ + NADPH + 8-methyl-3-oxo-nonanoyl-ACP <-> 8-methyl-3-hydroxy-nonanoyl-ACP + NADP  (cytosol)
   Genes: MEint2297_CDS_2517 or MEint2297_CDS_2222 or MEint2297_CDS_1865 or MEint2297_CDS_1810 or MEint2297_CDS_2248 or MEint2297_CDS_2226 or MEint2297_CDS_2045 or MEint2297_CDS_2235 or MEint2297_CDS_1646

148. 8-methyl-trans-dec-2-enoyl-ACP:NAD+ oxidoreductase (A-specific), EC 1.3.1.0
   H+ + NADH + 8-methyl-trans-dec-2-enoyl-ACP -> NAD + 8-methyl-decanoyl-ACP  (cytosol)
   Genes: MEint2297_CDS_2044 or MEint2297_CDS_2011

149. 8-methyl-decanoyl-ACP:malonyl-[acyl-carrier-protein] C-acyltransferase (decarboxylating), EC 2.3.1.0
   H+ + Malonyl-acyl-carrierprotein- + 8-methyl-decanoyl-ACP -> ACP + 10-methyl-3-oxo-dodecanoyl-ACP + CO2  (cytosol)
   Genes: MEint2297_CDS_1965 and MEint2297_CDS_1963

150. 10-methyl-3-oxo-dodecanoyl-ACP:NADP+ oxidoreductase, EC 1.1.1.0
   H+ + 10-methyl-3-oxo-dodecanoyl-ACP + NADPH <-> NADP + 10-methyl-3-hydroxy-dodecanoyl-ACP  (cytosol)
   Genes: MEint2297_CDS_2517 or MEint2297_CDS_2222 or MEint2297_CDS_1865 or MEint2297_CDS_1810 or MEint2297_CDS_2248 or MEint2297_CDS_2226 or MEint2297_CDS_2045 or MEint2297_CDS_2235 or MEint2297_CDS_1646

151. MECDPDH
   H+ + NADH + 2-C-methyl-D-erythritol2-4-cyclodiphosphate -> H2O + NAD + 1-Hydroxy-2-methyl-2-butenyl 4-diphosphate  (cytosol)
   Genes: MEint2297_CDS_2335

152. stearoyl-lipoteichoic acid synthesis (n=24), linked, glucose substituted, EC 2.4.1.52
   Stearoyllipoteichoic acid (n=24), linked, unsubstituted + 24 UDP-glucose <-> 24 UDP + Stearoyllipoteichoic acid (n=24), linked, glucose substituted  (cytosol)
   Genes: MEint2297_CDS_1932 or MEint2297_CDS_1637

153. guanylate kinase (GMP:dATP)
   GMP + dATP <-> dADP + GDP  (cytosol)
   Genes: MEint2297_CDS_1384

154. FACOAL150(anteiso), EC 6.2.1.3
   H+ + ATP + CoA + fa4 -> PPi + AMP + fa4coa  (cytosol)
   Genes: MEint2297_CDS_1935

155. Glycolate oxidase
   Glycolate + Ubiquinone-8 <-> Glyoxalate + Ubiquinol-8  (cytosol)
   Genes: unknown gene and (MEint2297_CDS_2576 or MEint2297_CDS_1761) and unknown gene

156. aldehyde dehydrogenase (glyoxylate, NAD)
   Glyoxalate + H2O + NAD <-> 2 H+ + NADH + Oxalate  (cytosol)
   Genes: MEint2297_CDS_2212 or MEint2297_CDS_1571 or MEint2297_CDS_2213

157. palmitoyl-lipoteichoic acid synthesis (n=24), linked, N-acetylglucosamine substituted, EC 2.7.8.-
   Palmitoyllipoteichoic acid (n=24), linked, unsubstituted + 24 UDP-N-acetylglucosamine <-> Palmitoyllipoteichoic acid (n=24), linked, N-acetyl-D-glucosamine + 24 UDP  (cytosol)
   Genes: MEint2297_CDS_2112

158. 1-hexadec-7-enoyl-sn-glycerol 3-phosphate O-acyltransferase (n-C16:1), EC 2.3.1.51
   Hexadecenoyl-ACP + 1-hexadec-9-enoyl-sn-glycerol 3-phosphate -> 1,2-dihexadec-9-enoyl-sn-glycerol 3-phosphate + ACP  (cytosol)
   Genes: MEint2297_CDS_1951 or MEint2297_CDS_1939 or MEint2297_CDS_1589

159. CDP-diacylglycerol synthetase (n-C16:1), EC 2.7.7.41
   1,2-dihexadec-9-enoyl-sn-glycerol 3-phosphate + CTP <-> PPi + CDP-1,2-dihexadec-9-enoylglycerol  (cytosol)
   Genes: MEint2297_CDS_1527 or MEint2297_CDS_2323

160. Ferredoxin:NADP+ oxidoreductase, EC 1.18.1.2
   H+ + NADP + Reducedferredoxin <-> Oxidizedferredoxin + NADPH  (cytosol)
   Genes: MEint2297_CDS_2395

161. isotetradecanoyl-lipoteichoic acid synthesis (n=24), linked, N-acetylglucosamine substituted, EC 2.7.8.-
   Isotetradecanoyllipoteichoic acid (n=24), linked, unsubstituted + 24 UDP-N-acetylglucosamine <-> 24 UDP + Isotetradecanoyllipoteichoic acid (n=24), linked, N-acetyl-D-glucosamine  (cytosol)
   Genes: MEint2297_CDS_2112

162. FACOAL170(anteiso), EC 6.2.1.3
   H+ + ATP + CoA + fa12 -> PPi + fa12coa + AMP  (cytosol)
   Genes: MEint2297_CDS_1935

163. 5-methyl-trans-hex-2-enoyl-ACP:NAD+ oxidoreductase (A-specific), EC 1.3.1.0
   5-methyl-trans-hex-2-enoyl-ACP + NADH + H+ -> NAD + 5-methyl-hexanoyl-ACP  (cytosol)
   Genes: MEint2297_CDS_2044 or MEint2297_CDS_2011

164. 5-methyl-hexanoyl-ACP:malonyl-[acyl-carrier-protein] C-acyltransferase (decarboxylating), EC 2.3.1.0
   H+ + 5-methyl-hexanoyl-ACP + Malonyl-acyl-carrierprotein- -> 7-methyl-3-oxo-octanoyl-ACP + ACP + CO2  (cytosol)
   Genes: MEint2297_CDS_1965 and MEint2297_CDS_1963

165. 7-methyl-3-oxo-octanoyl-ACP:NADP+ oxidoreductase, EC 1.1.1.0
   H+ + NADPH + 7-methyl-3-oxo-octanoyl-ACP <-> 7-methyl-3-hydroxy-octanoyl-ACP + NADP  (cytosol)
   Genes: MEint2297_CDS_2517 or MEint2297_CDS_2222 or MEint2297_CDS_1865 or MEint2297_CDS_1810 or MEint2297_CDS_2248 or MEint2297_CDS_2226 or MEint2297_CDS_2045 or MEint2297_CDS_2235 or MEint2297_CDS_1646

166. 1-octadecanoyl-sn-glycerol 3-phosphate O-acyltransferase (n-C18:0), EC 2.3.1.51
   1-octadecanoyl-sn-glycerol 3-phosphate + Octadecanoyl-ACP -> ACP + 1,2-dioctadecanoyl-sn-glycerol 3-phosphate  (cytosol)
   Genes: MEint2297_CDS_1951 or MEint2297_CDS_1939 or MEint2297_CDS_1589

167. isoheptadecanoyl-lipoteichoic acid synthesis (n=24), linked, N-acetylglucosamine substituted, EC 2.7.8.-
   24 UDP-N-acetylglucosamine + Isoheptadecanoyllipoteichoic acid (n=24), linked, unsubstituted <-> Isoheptadecanoyllipoteichoic acid (n=24), linked, N-acetyl-D-glucosamine + 24 UDP  (cytosol)
   Genes: MEint2297_CDS_2112

168. 11-methyl-trans-dodec-2-enoyl-ACP:NAD+ oxidoreductase (A-specific), EC 1.3.1.0
   NADH + 11-methyl-trans-dodec-2-enoyl-ACP + H+ -> NAD + 11-methyl-dodecanoyl-ACP  (cytosol)
   Genes: MEint2297_CDS_2044 or MEint2297_CDS_2011

169. 11-methyl-dodecanoyl-ACP:malonyl-[acyl-carrier-protein] C-acyltransferase (decarboxylating), EC 2.3.1.0
   H+ + Malonyl-acyl-carrierprotein- + 11-methyl-dodecanoyl-ACP -> ACP + 13-methyl-3-oxo-tetra-decanoyl-ACP + CO2  (cytosol)
   Genes: MEint2297_CDS_1965 and MEint2297_CDS_1963

170. 13-methyl-3-oxo-tetra-decanoyl-ACP:NADP+ oxidoreductase, EC 1.1.1.0
   H+ + NADPH + 13-methyl-3-oxo-tetra-decanoyl-ACP <-> 13-methyl-3-hydroxy-tetra-decanoyl-ACP + NADP  (cytosol)
   Genes: MEint2297_CDS_2517 or MEint2297_CDS_2222 or MEint2297_CDS_1865 or MEint2297_CDS_1810 or MEint2297_CDS_2248 or MEint2297_CDS_2226 or MEint2297_CDS_2045 or MEint2297_CDS_2235 or MEint2297_CDS_1646

171. Undecaprenyl-diphospho-N-acetylmuramoyl-(N-acetylglucosamine)-, EC 6.3.1.2
   Undecaprenyl-diphospho-N-acetylmuramoyl-(N-acetylglucosamine)-L-alanyl-D-glutamyl-L-lysyl-D-alanyl-D-alanine + ATP + NH3 -> H+ + Undecaprenyl-diphospho-N-acetylmuramoyl-(N-acetylglucosamine)-L-alanyl-D-glutaminyl-L-lysyl-D-alanyl-D-alanine + Phosphate + ADP  (cytosol)
   Genes: MEint2297_CDS_1948 or MEint2297_CDS_1101

172. aldehyde dehydrogenase (aminoacetaldehyde, NAD)
   H2O + Aminoacetaldehyde + NAD -> 2 H+ + NADH + Glycine  (cytosol)
   Genes: MEint2297_CDS_2212 or MEint2297_CDS_1571 or MEint2297_CDS_2213

173. aminopeptidase
   gly-pro-L + H2O -> H+ + Glycine + L-Proline  (cytosol)
   Genes: MEint2297_CDS_2485 or (MEint2297_CDS_2291 or MEint2297_CDS_2315)

174. aminopeptidase, EC 3.4.13.18
   Ala-Leu + H2O -> L-Leucine + L-Alanine  (cytosol)
   Genes: MEint2297_CDS_2485 or (MEint2297_CDS_2291 or MEint2297_CDS_2315)

175. 8-methyl-trans-non-2-enoyl-ACP:NAD+ oxidoreductase (A-specific), EC 1.3.1.0
   H+ + NADH + 8-methyl-trans-non-2-enoyl-ACP -> NAD + 8-methyl-nonanoyl-ACP  (cytosol)
   Genes: MEint2297_CDS_2044 or MEint2297_CDS_2011

176. 8-methyl-nonanoyl-ACP:malonyl-[acyl-carrier-protein] C-acyltransferase (decarboxylating), EC 2.3.1.0
   H+ + Malonyl-acyl-carrierprotein- + 8-methyl-nonanoyl-ACP -> ACP + CO2 + 10-methyl-3-oxo-undecanoyl-ACP  (cytosol)
   Genes: MEint2297_CDS_1965 and MEint2297_CDS_1963

177. 10-methyl-3-oxo-undecanoyl-ACP:NADP+ oxidoreductase, EC 1.1.1.0
   H+ + NADPH + 10-methyl-3-oxo-undecanoyl-ACP <-> 10-methyl-3-hydroxy-undecanoyl-ACP + NADP  (cytosol)
   Genes: MEint2297_CDS_2517 or MEint2297_CDS_2222 or MEint2297_CDS_1865 or MEint2297_CDS_1810 or MEint2297_CDS_2248 or MEint2297_CDS_2226 or MEint2297_CDS_2045 or MEint2297_CDS_2235 or MEint2297_CDS_1646

178. 14-methyl-trans-hexa-dec-2-enoyl-ACP:NAD+ oxidoreductase (A-specific), EC 1.3.1.0
   H+ + NADH + 14-methyl-trans-hexa-dec-2-enoyl-ACP -> NAD + 14-methyl-hexa-decanoyl-ACP  (cytosol)
   Genes: MEint2297_CDS_2044 or MEint2297_CDS_2011

179. 1-tetradec-7-enoyl-sn-glycerol 3-phosphate O-acyltransferase (n-C14:1), EC 2.3.1.51
   Tetradecenoyl-ACP + 1-tetradec-7-enoyl-sn-glycerol 3-phosphate -> ACP + 1,2-ditetradec-7-enoyl-sn-glycerol 3-phosphate  (cytosol)
   Genes: MEint2297_CDS_1951 or MEint2297_CDS_1939 or MEint2297_CDS_1589

180. CDP-diacylglycerol synthetase (n-C14:1), EC 2.7.7.41
   CTP + 1,2-ditetradec-7-enoyl-sn-glycerol 3-phosphate <-> PPi + CDP-1,2-ditetradec-7-enoylglycerol  (cytosol)
   Genes: MEint2297_CDS_1527 or MEint2297_CDS_2323

181. fatty-acid--CoA ligase (octadecenoate)
   H+ + octadecenoate + ATP + CoA -> PPi + Octadecenoyl-CoA + AMP  (cytosol)
   Genes: MEint2297_CDS_1935

182. anteisopentadecanoyl-lipoteichoic acid synthesis (n=24), linked, N-acetylglucosamine substituted, EC 2.7.8.-
   24 UDP-N-acetylglucosamine + Anteisopentadecanoyllipoteichoic acid (n=24), linked, unsubstituted <-> 24 UDP + Anteisopentadecanoyllipoteichoic acid (n=24), linked, N-acetyl-D-glucosamine  (cytosol)
   Genes: MEint2297_CDS_2112

183. 14-methyl-trans-pentadec-2-enoyl-ACP:NAD+ oxidoreductase (A-specific), EC 1.3.1.0
   NADH + 14-methyl-trans-pentadec-2-enoyl-ACP + H+ -> NAD + 14-methyl-pentadecanoyl-ACP  (cytosol)
   Genes: MEint2297_CDS_2044 or MEint2297_CDS_2011

184. 1-tetradecanoyl-sn-glycerol 3-phosphate O-acyltransferase (n-C14:0), EC 2.3.1.51
   Myristoyl-ACP + 1-tetradecanoyl-sn-glycerol 3-phosphate -> 1,2-ditetradecanoyl-sn-glycerol 3-phosphate + ACP  (cytosol)
   Genes: MEint2297_CDS_1951 or MEint2297_CDS_1939 or MEint2297_CDS_1589

185. fatty-acid--CoA ligase (hexadecenoate), peroxisomal
   H+ + ATP + CoA + hexadecenoate -> PPi + AMP + Hexadecenoyl-CoA  (cytosol)
   Genes: MEint2297_CDS_1935

186. isoheptadecanoyl-lipoteichoic acid synthesis (n=24), linked, glucose substituted, EC 2.4.1.52
   24 UDP-glucose + Isoheptadecanoyllipoteichoic acid (n=24), linked, unsubstituted <-> Isoheptadecanoyllipoteichoic acid (n=24), linked, glucose substituted + 24 UDP  (cytosol)
   Genes: MEint2297_CDS_1932 or MEint2297_CDS_1637

187. isopentadecanoyl-lipoteichoic acid synthesis (n=24), linked, N-acetylglucosamine substituted, EC 2.7.8.-
   24 UDP-N-acetylglucosamine + Isopentadecanoyllipoteichoic acid (n=24), linked, unsubstituted <-> Isopentadecanoyllipoteichoic acid (n=24), linked, N-acetyl-D-glucosamine + 24 UDP  (cytosol)
   Genes: MEint2297_CDS_2112

188. Ferrocytochrome-c:oxygen oxidoreductase, EC 1.7.2.1, 1.9.3.1
   4 H+ + O2 + 4 Cytochrome c2+ <-> 2 H2O + 4 Cytochrome c3+  (cytosol)
   Genes: MEint2297_CDS_2080 or MEint2297_CDS_2079 or MEint2297_CDS_2571

189. O-Succinylbenzoyl-CoA 1,4-dihydroxy-2-naphthoate-lyase, EC 4.1.3.36
   Succinylbenzoyl-CoA -> 1-4-Dihydroxy-2-naphthoate + CoA  (cytosol)
   Genes: MEint2297_CDS_1741

190. (S)-2-methylbutanoyl-CoA:oxygen 2,3-oxidoreductase, EC 1.3.99.2
   O2 + 2 2-Methylbutyryl-CoA -> 2 Tiglyl-CoA + 2 H2O  (cytosol)
   Genes: MEint2297_CDS_2525 or MEint2297_CDS_1488

191. fumarate reductase, EC 1.3.99.1
   Fumarate + Menaquinol 8 <-> Succinate + Menaquinone 8  (cytosol)
   Genes: (MEint2297_CDS_2747 and (MEint2297_CDS_2746 or MEint2297_CDS_2745)) or (MEint2297_CDS_2746 or MEint2297_CDS_2745)

192. fumarate reductase, EC 1.3.99.1
   Fumarate + 2-Demethylmenaquinol 8 <-> Succinate + 2-Demethylmenaquinone 8  (cytosol)
   Genes: (MEint2297_CDS_2747 and (MEint2297_CDS_2746 or MEint2297_CDS_2745)) or (MEint2297_CDS_2746 or MEint2297_CDS_2745)

193. Glycolate oxidase
   Glycolate + 2-Demethylmenaquinone 8 -> Glyoxalate + 2-Demethylmenaquinol 8  (cytosol)
   Genes: unknown gene and (MEint2297_CDS_2576 or MEint2297_CDS_1761) and unknown gene

194. NADH dehydrogenase (demethylmenaquinone-8 & 0 protons), EC 1.6.5.2, 1.6.5.3
   2-Demethylmenaquinone 8 + NADH + H+ -> NAD + 2-Demethylmenaquinol 8  (cytosol)
   Genes: MEint2297_CDS_2161

195. NADH dehydrogenase (menaquinone-8 & 0 protons), EC 1.6.5.3
   NADH + Menaquinone 8 + H+ -> Menaquinol 8 + NAD  (cytosol)
   Genes: MEint2297_CDS_2161

196. L-Lactate dehydrogenase (menaquinone), EC 1.1.2.3
   Menaquinone 8 + L-Lactate -> Menaquinol 8 + Pyruvate  (cytosol)
   Genes: MEint2297_CDS_2256 or MEint2297_CDS_2006

197. Glycolate oxidase
   Glycolate + Menaquinone 8 -> Glyoxalate + Menaquinol 8  (cytosol)
   Genes: unknown gene and (MEint2297_CDS_2576 or MEint2297_CDS_1761) and unknown gene

198. dihydroorotic acid (menaquinone-8), EC 1.3.3.1
   Menaquinone 8 + S-Dihydroorotate -> Menaquinol 8 + Orotate  (cytosol)
   Genes: MEint2297_CDS_1387 and MEint2297_CDS_1386

199. hydrogen peroxide reductase (thioredoxin), EC 1.11.1.-
   H2O2 + trdrd -> trdox + 2 H2O  (cytosol)
   Genes: MEint2297_CDS_2613 or MEint2297_CDS_2040

200. peptide-methionine:thioredoxin-disulfide S-oxidoreductase, EC 1.8.4.12
   trdox + Peptide-L-methionine + H2O <-> trdrd + Peptide-L-methionine (R)-S-oxide  (cytosol)
   Genes: MEint2297_CDS_1889

201. Acetyl-CoA:carbon-dioxide ligase (ADP-forming), EC 6.4.1.2
   Acetyl-CoA + Carboxybiotin-carboxyl-carrier protein -> Holo-[carboxylase] + Malonyl-CoA  (cytosol)
   Genes: MEint2297_CDS_2304 and MEint2297_CDS_2304

202. biotin-carboxyl-carrier-protein:carbon-dioxide ligase (ADP-forming), EC 6.3.4.14
   ATP + H2CO3 + Holo-[carboxylase] <-> H+ + Phosphate + Carboxybiotin-carboxyl-carrier protein + ADP  (cytosol)
   Genes: MEint2297_CDS_2307 and MEint2297_CDS_2307 and unknown genes